Staphylococcus aureus subsp. aureus USA300_TCH1516_GCF_000017085.1.seed (wupeng1998/PEAR): Folate biosynthesis
Organism: Staphylococcus aureus subsp. aureus USA300
16 reactions and 12 genes.
The model file names no subsystems; reactions are grouped by the subsystem or pathway that their identifiers have in BiGG, VMH, KEGG or MetaCyc, so a group may be only a fragment of its pathway.

- NADH + H+ + Dihydrobiopterin ⇌ NAD + Tetrahydrobiopterin in the cytosol. 5,6,7,8-tetrahydrobiopterin:NAD+ oxidoreductase (EC 1.5.1.34, 1.6.99.7), encoded by WP_000069101.1.
- NADPH + H+ + Dihydrobiopterin ⇌ NADP + Tetrahydrobiopterin in the cytosol. 5,6,7,8-tetrahydrobiopterin:NADP+ oxidoreductase (EC 1.5.1.34), encoded by WP_000069101.1.
- L-Glutamine + Chorismate ⇌ L-Glutamate + ADC in the cytosol. chorismate:L-glutamine aminotransferase (EC 2.6.1.85), encoded by WP_001217785.1 or WP_000604514.1.
- ATP + L-Glutamate + Dihydropteroate → ADP + Phosphate + H+ + Dihydrofolate in the cytosol. 7,8-dihydropteroate:L-glutamate ligase (ADP-forming) (EC 6.3.2.12, 6.3.2.17), encoded by WP_001108346.1 and WP_001108346.1.
- ATP + L-Glutamate + Tetrahydrofolate → ADP + Phosphate + H+ + THF-L-glutamate in the cytosol. Tetrahydrofolate:L-glutamate gamma-ligase (ADP-forming) (EC 6.3.2.17), encoded by WP_001108346.1.
- ADC → Pyruvate + H+ + ABEE in the cytosol. 4-amino-4-deoxychorismate pyruvate-lyase (EC 4.1.3.38), encoded by WP_001175781.1.
- ABEE + 2-Amino-4-hydroxy-6-hydroxymethyl-7-8-dihydropteridinediphosphate → PPi + H+ + Dihydropteroate in the cytosol. 2-amino-4-hydroxy-6-hydroxymethyl-7,8-dihydropteridine-diphosphate:4-aminobenzoate 2-amino-4-hydroxydihydropteridine-6-methenyltransferase (EC 2.5.1.15), encoded by WP_000613716.1 or WP_000167924.1.
- ABEE + 6-hydroxymethyl dihydropterin ⇌ H2O + Dihydropteroate in the cytosol. 2-amino-4-hydroxy-6-hydroxymethyl-7,8-dihydropteridine:4-aminobenzoate 2-amino-4-hydroxydihydropteridine-6-methenyltransferase (EC 2.5.1.15), encoded by WP_000613716.1 or WP_000167924.1.
- H2O + GTP → Formamidopyrimidine nucleoside triphosphate in the cytosol. GTP 8,9-hydrolase (EC 3.5.4.16), encoded by WP_000134232.1.
- H2O + Formamidopyrimidine nucleoside triphosphate ⇌ Formate + H+ + 2,5-Diaminopyrimidine nucleoside triphosphate in the cytosol. formamidopyrimidine nucleoside triphosphate amidohydrolase (EC 3.5.4.16), encoded by WP_000134232.1.
- 2,5-Diaminopyrimidine nucleoside triphosphate ⇌ 2,5-Diamino-6-(5'-triphosphoryl-3',4'-trihydroxy-2'-oxopentyl)- amino-4-oxopyrimidine in the cytosol. 2,5-Diaminopyrimidine nucleoside triphosphate mutase (EC 3.5.4.16), encoded by WP_000134232.1.
- 2,5-Diamino-6-(5'-triphosphoryl-3',4'-trihydroxy-2'-oxopentyl)- amino-4-oxopyrimidine → H2O + 7,8-Dihydroneopterin 3'-triphosphate in the cytosol. 2-Amino-4-hydroxy-6-(erythro-1,2,3-trihydroxypropyl) dihydropteridine triphosphate hydrolase (EC 3.5.4.16), encoded by WP_000134232.1 or WP_000683931.1.
- 3 H2O + 7,8-Dihydroneopterin 3'-triphosphate → 3 Phosphate + 3 H+ + Dihydroneopterin in the cytosol. 2-Amino-4-hydroxy-6-(erythro-1,2,3-trihydroxypropyl) dihydropteridine triphosphate phosphohydrolase (alkaline optimum) (EC 3.1.3.1), encoded by WP_000953744.1.
- Dihydroneopterin ⇌ Glycolaldehyde + 6-hydroxymethyl dihydropterin in the cytosol. 2-amino-4-hydroxy-6-(D-erythro-1,2,3-trihydroxypropyl)-7,8-dihydropteridine glycolaldehyde-lyase (EC 4.1.2.25), encoded by WP_001154302.1.
- ATP + 6-hydroxymethyl dihydropterin → AMP + H+ + 2-Amino-4-hydroxy-6-hydroxymethyl-7-8-dihydropteridinediphosphate in the cytosol. ATP:2-amino-4-hydroxy-6-hydroxymethyl-7,8-dihydropteridine 6'-pyrophosphotransferase (EC 2.7.6.3), encoded by WP_000613716.1.
- 2 NADP + Base Q ⇌ 2 NADPH + 3 H+ + 7-Cyano-7-deazaguanine in the cytosol. 7-aminomethyl-7-carbaguanine:NADP+ oxidoreductase (EC 1.7.1.13), encoded by WP_000930014.1.